One subsystem of AGORA2 Escherichia coli KTE212, a genome-scale metabolic model of Escherichia coli KTE212, version 2.01: 7 reactions and 6 genes.

1. CMP-N-acetylneuraminate:alpha-N-acetylneuraminyl-2,3-beta-D-galactoside alpha-2,8-N-acetylneuraminyltransferase
   CMP-N-acetyl-beta-neuraminate(2-) + alpha-N-acetylneuraminosyl-(2->3)-beta-D-galactosyl-(1->4)-beta-D-glucosylceramide(1-) ⇌ CMP + GD3 + H+  (cytosol)
   Genes: A15Y_RS19250

2. CMP-N-acetylneuraminate:alpha-N-acetylneuraminyl-2,3-beta-D-galactoside alpha-2,8-N-acetylneuraminyltransferase
   alpha-N-Acetylneuraminyl-2,3-beta-D-galactosyl-R + CMP-N-acetyl-beta-neuraminate(2-) ⇌ alpha-N-Acetylneuraminyl-2,8-alpha-N-acetylneuraminyl-2,3-beta-D- galactosyl-R + CMP + H+  (cytosol)
   Genes: A15Y_RS19250

3. Acylneuraminyl hydrolase
   N-acetylneuraminate + GT1b ⇌ GQ1 + H2O  (cytosol)
   Genes: WP_032144370.1

4. Acylneuraminyl hydrolase
   N-acetylneuraminate + D-galactosyl-N-acylsphingosine + H+ ⇌ N-Acetylneuraminyl-Galactosylceramide + H2O  (cytosol)
   Genes: WP_032144370.1

5. beta-L-galactose-1-phosphate phosphohydrolase
   D-galactopyranose 1-phosphate + H2O ⇌ L-Galactose + phosphate  (cytosol)
   Genes: WP_001299673.1

6. D-Galactosyl-N-acetyl-D-galactosaminyl-(N-acetylneuraminyl)-D- galactosyl-D-glucosylceramide galactohydrolase
   ganglioside GM1 + H2O ⇌ N-Acetyl-D-galactosaminyl-1,4-beta-N-acetylneuraminyl-2,3-alpha-D- galactosyl-1,4-beta-D-glucosylceramide + D-Galactose  (cytosol)
   Genes: A15Y_RS19585

7. UDP-alpha-D-galactose:D-galactosyl-(1->4)-beta-D-glucosyl-R 3-beta-galactosyltransferase
   D-Galactosyl-1,4-beta-D-glucosyl-R + UDP-D-galactose(2-) ⇌ D-Galactosyl-1,3-beta-D-galactosyl-1,4-beta-D-glucosyl-R + H+ + UDP  (cytosol)
   Genes: WP_000139654.1 or A15Y_RS20815

Genes: A15Y_RS19250, WP_032144370.1, WP_001299673.1, A15Y_RS19585, WP_000139654.1, A15Y_RS20815

Subsystem: N-glycan degradation